Nucleotide interconversion in Enterococcus faecalis B2488
Subsystem of AGORA2 Enterococcus faecalis B2488, a genome-scale metabolic model of Enterococcus faecalis B2488, version 2.01. It holds 71 reactions and 37 genes.

1. 2,3-Cyclic UMP 3-nucleotidohydrolase, EC 3.1.4.16
   2,3-cyclic UMP(1-) + H2O → 3-UMP(2-) + H+  (cytosol)
   Genes: S9W_RS04590 or S9W_RS20340

2. 2,3-Cyclic CMP 3-nucleotidohydrolase, EC 3.1.4.16
   2,3-Cyclic CMP + H2O → 3-cmp + H+  (cytosol)
   Genes: S9W_RS20340 or S9W_RS04590

3. 2,3-Cyclic AMP 3-nucleotidohydrolase, EC 3.1.4.16
   2,3-Cyclic AMP + H2O → 3-AMP(2-) + H+  (cytosol)
   Genes: S9W_RS04590 or S9W_RS20340

4. 2,3-Cyclic GMP 3-nucleotidohydrolase, EC 3.1.4.16
   2,3-Cyclic GMP + H2O → 3-GMP + H+  (cytosol)
   Genes: S9W_RS20340 or S9W_RS04590

5. Adenylate Kinase, EC 2.7.4.3
   AMP + ATP ⇌ 2 ADP  (cytosol)
   Genes: 1157357.3.220_17.peg

6. adenylate kinase (Inorganic triphosphate), EC 2.7.4.3
   AMP + triphosphate(5-) ⇌ ADP + Diphosphate  (cytosol)
   Genes: S9W_RS05155

7. Adentylate Kinase (GTP), EC 2.7.4.10, 2.7.4.4
   AMP + GTP ⇌ ADP + GDP  (cytosol)
   Genes: 1157357.3.220_17.peg

8. Adenylate Cyclase, EC 4.6.1.1
   ATP → 3,5-cyclic AMP(1-) + Diphosphate  (cytosol)
   Genes: S9W_RS16675 or S9W_RS16675

9. ADPribose Diphosphatase, EC 3.6.1.13
   ADPribose + H2O → AMP + 2 H+ + alpha-D-Ribose 5-phosphate  (cytosol)
   Genes: S9W_RS16790

10. 3, 5-Bisphosphate Nucleotidase, EC 3.1.3.7, 3.1.3.97
   H2O + adenosine 3,5-bismonophosphate(4-) → AMP + phosphate  (cytosol)

11. ATPcytidine 5-Phosphotransferase, EC 2.7.1.213, 2.7.1.48
   ATP + Cytidine → ADP + CMP + H+  (cytosol)
   Genes: S9W_RS08175

12. cytidine kinase (GTP), EC 2.7.1.213, 2.7.1.48
   Cytidine + GTP → CMP + GDP + H+  (cytosol)
   Genes: S9W_RS08175

13. Cytidylate Kinase (CMP), EC 2.7.4.14, 2.7.4.25
   ATP + CMP ⇌ ADP + CDP  (cytosol)
   Genes: S9W_RS11750

14. adenylate kinase (CTP)
   AMP + CTP ⇌ ADP + CDP  (cytosol)
   Genes: 1157357.3.220_17.peg

15. Nucleoside-Diphosphate Kinase (ATP:CDP), EC 2.7.4.6
   ATP + CDP ⇌ ADP + CTP  (cytosol)
   Genes: S9W_RS09185

16. ribonucleoside-triphosphate reductase (CTP), EC 1.17.4.2
   CTP + Reduced thioredoxin → dCTP + H2O + Oxidized thioredoxin  (cytosol)
   Genes: S9W_RS17040

17. adenylate kinase (dCTP)
   AMP + dCTP ⇌ ADP + dCDP  (cytosol)
   Genes: 1157357.3.220_17.peg

18. Cytidylate Kinase (dCMP), EC 2.7.4.13, 2.7.4.14, 2.7.4.25
   ATP + dCMP ⇌ ADP + dCDP  (cytosol)
   Genes: S9W_RS11750

19. Nucleoside-Diphosphate Kinase (ATP:dCDP), EC 2.7.4.6
   ATP + dCDP ⇌ ADP + dCTP  (cytosol)
   Genes: S9W_RS09185

20. Ribonucleoside-Diphosphate Reductase (CDP), EC 1.17.4.1
   CDP + Reduced thioredoxin → dCDP + H2O + Oxidized thioredoxin  (cytosol)
   Genes: (S9W_RS06515 or S9W_RS11485) and S9W_RS06510 and S9W_RS06505

21. Deoxyuridine Kinase (ATP:Deoxyuridine), EC 2.7.1.145, 2.7.1.21
   ATP + Deoxyuridine → ADP + dUMP + H+  (cytosol)
   Genes: S9W_RS16135

22. Thymidylate Synthase, EC 2.1.1.45
   dUMP + 5,10-Methylenetetrahydrofolate → 7,8-Dihydrofolate + dTMP  (cytosol)
   Genes: 1157357.3.1512_20.peg or 1157357.3.3149_20.peg

23. DTMP Kinase, EC 2.7.4.12, 2.7.4.13, 2.7.4.9
   ATP + dTMP → ADP + dTDP  (cytosol)
   Genes: S9W_RS17090

24. adenylate kinase (dTTP)
   AMP + dTTP ⇌ ADP + dTDP  (cytosol)
   Genes: 1157357.3.220_17.peg

25. Nucleoside-Diphosphate Kinase (ATP:dTDP), EC 2.7.4.6
   ATP + dTDP ⇌ ADP + dTTP  (cytosol)
   Genes: S9W_RS09185

26. Deoxyuridine Phosphorylase, EC 2.4.2.1, 2.4.2.2, 2.4.2.3, 2.4.2.4
   Deoxyuridine + phosphate ⇌ 2-Deoxy-D-ribose 1-phosphate + uracil  (cytosol)
   Genes: (S9W_RS04965 or S9W_RS04970) or S9W_RS04915

27. Inosine hydrolase, EC 3.2.2.8
   H2O + Inosine → Hypoxanthine + D-ribose  (cytosol)
   Genes: S9W_RS13510

28. hypoxanthine dehydrogenase, EC 1.17.1.4
   H2O + Hypoxanthine + NAD+ → H+ + NADH + Xanthine  (cytosol)
   Genes: S9W_RS16205 or S9W_RS16205

29. Purine-Nucleoside Phosphorylase (Xanthosine), EC 2.4.2.-, 2.4.2.1
   phosphate + xanthosine ⇌ alpha-D-Ribose 1-phosphate + Xanthine  (cytosol)
   Genes: S9W_RS04965 or S9W_RS04970

30. Purine-Nucleoside Phosphorylase (Adenosine), EC 2.4.2.1
   Adenosine + phosphate ⇌ Adenine + alpha-D-Ribose 1-phosphate  (cytosol)
   Genes: S9W_RS04965 or S9W_RS04970

31. adenine deaminase, EC 3.5.4.2
   Adenine + H2O + H+ → Hypoxanthine + Ammonium  (cytosol)
   Genes: S9W_RS10175

32. Nucleoside-Diphosphate Kinase (ATP:GDP), EC 2.7.4.6
   ATP + GDP ⇌ ADP + GTP  (cytosol)
   Genes: S9W_RS09185

33. Nucleoside-Diphosphate Kinase (ATP:UDP), EC 2.7.4.6
   ATP + UDP ⇌ ADP + UTP  (cytosol)
   Genes: 1157357.3.994_16.peg

34. CTP Synthase (NH3), EC 6.3.4.2
   ATP + Ammonium + UTP → ADP + CTP + 2 H+ + phosphate  (cytosol)
   Genes: S9W_RS09810

35. UTPcytidine 5-phosphotransferase, EC 2.7.1.48
   Cytidine + UTP → CMP + H+ + UDP  (cytosol)
   Genes: S9W_RS08175

36. ribonucleoside-triphosphate reductase (UTP), EC 1.17.4.2
   Reduced thioredoxin + UTP → dUTP + H2O + Oxidized thioredoxin  (cytosol)
   Genes: S9W_RS17040

37. adenylate kinase (dUTP)
   AMP + dUTP ⇌ ADP + dUDP  (cytosol)
   Genes: 1157357.3.220_17.peg

38. Nucleoside-Diphosphate Kinase (ATP:dUDP), EC 2.7.4.6
   ATP + dUDP ⇌ ADP + dUTP  (cytosol)
   Genes: S9W_RS09185

39. Uridine triphosphate:AMP phosphotransferase, EC 2.7.4.10
   AMP + UTP ⇌ ADP + UDP  (cytosol)
   Genes: 1157357.3.220_17.peg

40. 5-Nucleotidase (AMP), EC 3.1.3.5
   AMP + H2O → Adenosine + phosphate  (cytosol)
   Genes: S9W_RS04590

41. Ribonucleoside-Diphosphate Reductase (ADP), EC 1.17.4.1
   ADP + Reduced thioredoxin → dADP + H2O + Oxidized thioredoxin  (cytosol)
   Genes: S9W_RS06505 and S9W_RS06510 and (S9W_RS11485 or S9W_RS06515)

42. adenylate kinase (dATP)
   AMP + dATP ⇌ ADP + dADP  (cytosol)
   Genes: 1157357.3.220_17.peg

43. guanylate kinase (GMPdATP), EC 2.7.4.8
   dATP + GMP ⇌ dADP + GDP  (cytosol)
   Genes: S9W_RS16325 or S9W_RS18655

44. Nucleoside-Diphosphate Kinase (ATP:dADP), EC 2.7.4.6
   ATP + dADP ⇌ ADP + dATP  (cytosol)
   Genes: S9W_RS09185

45. ATP:AMP Phosphotransferase Ec:2.7.4.11
   ATP + dAMP(2-) ⇌ ADP + dADP  (cytosol)
   Genes: S9W_RS05155

46. Ribonucleoside-Diphosphate Reductase (GDP), EC 1.17.4.1
   GDP + Reduced thioredoxin → dGDP + H2O + Oxidized thioredoxin  (cytosol)
   Genes: S9W_RS06510 and (S9W_RS11485 or S9W_RS06515) and S9W_RS06505

47. adenylate kinase (dGTP)
   AMP + dGTP ⇌ ADP + dGDP  (cytosol)
   Genes: 1157357.3.220_17.peg

48. Deoxyguanylate Kinase (dGMP:ATP), EC 2.7.4.12, 2.7.4.13, 2.7.4.8
   ATP + dGMP ⇌ ADP + dGDP  (cytosol)
   Genes: S9W_RS16325 or S9W_RS18655

49. Nucleoside-Diphosphate Kinase (ATP:dGDP), EC 2.7.4.6
   ATP + dGDP ⇌ ADP + dGTP  (cytosol)
   Genes: S9W_RS09185

50. Ribonucleoside-Diphosphate Reductase (UDP), EC 1.17.4.1
   Reduced thioredoxin + UDP → dUDP + H2O + Oxidized thioredoxin  (cytosol)
   Genes: S9W_RS06510 and (S9W_RS06515 or S9W_RS11485) and S9W_RS06505

51. ribonucleoside-triphosphate reductase (ATP), EC 1.17.4.2
   ATP + Reduced thioredoxin → dATP + H2O + Oxidized thioredoxin  (cytosol)
   Genes: S9W_RS17040

52. ribonucleoside-triphosphate reductase (GTP), EC 1.17.4.2
   GTP + Reduced thioredoxin → dGTP + H2O + Oxidized thioredoxin  (cytosol)
   Genes: S9W_RS17040

53. Sulfate Adenylyltransferase, EC 2.7.7.4
   ATP + H+ + sulfate → 5-adenylyl sulfate(2-) + Diphosphate  (cytosol)
   Genes: 1157357.3.1274_11.peg

54. Thymidine Kinase (ATP:Thymidine), EC 2.7.1.145, 2.7.1.21
   ATP + Thymidine → ADP + dTMP + H+  (cytosol)
   Genes: S9W_RS16135

55. uridylate kinase (UMP), EC 2.7.4.22
   ATP + UMP → ADP + UDP  (cytosol)
   Genes: 1157357.3.2232_15.peg

56. Adenylosuccinate Synthase, EC 6.3.4.4
   L-aspartate + GTP + IMP → N6-(1,2-Dicarboxyethyl)-AMP + GDP + 2 H+ + phosphate  (cytosol)
   Genes: 1157357.3.57.peg

57. ITPcytidine 5-phosphotransferase, EC 2.7.4.14
   Cytidine + ITP(3-) → CMP + H+ + IDP(3-)  (cytosol)
   Genes: S9W_RS11750

58. Nucleoside-Diphosphate Kinase (ATP:IDP), EC 2.7.4.6
   ATP + IDP(3-) ⇌ ADP + ITP(3-)  (cytosol)
   Genes: S9W_RS09185

59. Deoxyadenosine Deaminase, EC 3.5.4.4
   2-deoxyadenosine + H2O + H+ → Deoxyinosine + Ammonium  (cytosol)
   Genes: S9W_RS04905

60. Deoxyadenosine Kinase, EC 2.7.1.145, 2.7.1.74, 2.7.1.76
   ATP + 2-deoxyadenosine → ADP + dAMP(2-) + H+  (cytosol)
   Genes: S9W_RS07785 and S9W_RS07785

61. 5-Nucleotidase (dAMP), EC 3.1.3.5, 3.1.3.89
   dAMP(2-) + H2O → 2-deoxyadenosine + phosphate  (cytosol)
   Genes: S9W_RS04590

62. Guanylate Kinase (GMP:ATP), EC 2.7.4.8
   ATP + GMP ⇌ ADP + GDP  (cytosol)
   Genes: S9W_RS18655 or S9W_RS16325

63. GMP Reductase, EC 1.7.1.7
   GMP + 2 H+ + NADPH → IMP + NADP+ + Ammonium  (cytosol)
   Genes: 1157357.3.2261.peg

64. IMP Dehydrogenase, EC 1.1.1.205
   H2O + IMP + NAD+ → H+ + NADH + Xanthosine 5-phosphate  (cytosol)
   Genes: 1157357.3.164_19.peg or 1157357.3.1855_19.peg

65. GMP Synthase, EC 6.3.5.2
   ATP + L-glutamine + H2O + Xanthosine 5-phosphate → AMP + L-glutamate + GMP + 2 H+ + Diphosphate  (cytosol)
   Genes: 1157357.3.4_17.peg

66. 5-Nucleotidase (GMP), EC 3.1.3.5
   GMP + H2O → Guanosine + phosphate  (cytosol)
   Genes: S9W_RS04590

67. Guanosine ribohydrolase, EC 3.2.2.1
   Guanosine + H2O → Guanine + D-ribose  (cytosol)
   Genes: S9W_RS13510

68. 5-Nucleotidase (XMP), EC 3.1.3.5
   H2O + Xanthosine 5-phosphate → phosphate + xanthosine  (cytosol)
   Genes: S9W_RS04590

69. Xanthosine hydrolase, EC 3.2.2.8
   H2O + xanthosine → D-ribose + Xanthine  (cytosol)
   Genes: S9W_RS13510

70. 5-Nucleotidase (dGMP), EC 3.1.3.5, 3.1.3.89
   dGMP + H2O → Deoxyguanosine + phosphate  (cytosol)
   Genes: S9W_RS04590

71. ATP:Deoxyguanosine 5-Phosphotransferase, EC 2.7.1.113
   ATP + Deoxyguanosine → ADP + dGMP + H+  (cytosol)
   Genes: S9W_RS07785 and S9W_RS07785